Squalene and cholesterol synthesis in Escherichia coli 95 0943
Subsystem of AGORA2 Escherichia coli 95 0943, a genome-scale metabolic model of Escherichia coli 95 0943, version 2.01. It holds 4 reactions and 7 genes.

1. Diphosphomevalonate Decarboxylase, Cytosol
   (R)-5-Diphosphomevalonate + ATP => ADP + CO2 + Isopentenyl diphosphate + phosphate  (cytosol)
   Genes: WP_000137640.1

2. Isopentenyl-Diphosphate D-Isomerase, EC 5.3.3.2
   Isopentenyl diphosphate <=> Dimethylallyl diphosphate  (cytosol)
   Genes: EC950943_RS07105 or WP_001192814.1

3. (2E,6E)-farnesyl-diphosphate diphosphate-lyase(alpha-farnesene-forming)
   Farnesyl diphosphate <=> alpha-Farnesene + Diphosphate  (cytosol)
   Genes: EC950943_RS09970 or WP_001297933.1

4. Mevalonate Kinase (ATP) Cytosol
   ATP + (R)-mevalonate => (R)-5-phosphonatomevalonate(3-) + ADP + H+  (cytosol)
   Genes: EC950943_RS09840 or WP_001219315.1

Genes: WP_000137640.1, EC950943_RS09970, WP_001297933.1, EC950943_RS07105, WP_001192814.1, EC950943_RS09840, WP_001219315.1